Cholesterol metabolism in Escherichia coli O26 H11 str CVM9952
Subsystem of AGORA2 Escherichia coli O26 H11 str CVM9952, a genome-scale metabolic model of Escherichia coli O26 H11 str CVM9952, version 2.01. It holds 4 reactions and 3 genes.

- Dimethylallyl diphosphate + Isopentenyl diphosphate => Geranyl diphosphate + Diphosphate in the cytosol. Dimethylallyltranstransferase (EC 2.5.1.1), encoded by BD54_RS25110 and BD54_RS06150 and unknown genes. Rhea 22411; KEGG R01658; MetaNetX MNXR97512.
- Geranyl diphosphate + Isopentenyl diphosphate => Farnesyl diphosphate + Diphosphate in the cytosol. Geranyltranstransferase (EC 2.5.1.10), encoded by unknown gene and BD54_RS25110 and BD54_RS06150 and unknown gene. Rhea 19364; KEGG R02003; MetaNetX MNXR99634.
- Farnesyl diphosphate + Isopentenyl diphosphate => 2-trans,6-trans,10-trans-geranylgeranyl diphosphate(3-) + Diphosphate in the cytosol. Farnesyltranstransferase (EC 2.5.1.29), encoded by BD54_RS06150. MetaNetX MNXR55435.
- Farnesyl diphosphate + Isopentenyl diphosphate => Diphosphate + trans,trans,cis-Geranylgeranyl diphosphate in the cytosol. Farnesyltranstransferase (Trans, Trans, Cis-Geranylgeranyl Diphosphate-Generating) (EC 2.5.1.-), encoded by BD54_RS16120. MetaNetX MNXR99666.